AGORA2 Acinetobacter junii CIP 107470: Fatty acid biosynthesis
Organism: Acinetobacter junii CIP 107470
3 reactions and 4 genes.

1. 3-Hydroxy-OPC4-CoA :NAD+ Oxidoreductase
   3-Hydroxy-OPC4-CoA + NAD+ <-> 3-Oxo-OPC4-CoA + H+ + NADH  (cytosol)
   Genes: F953_RS16895 or WP_004908834.1 or F953_RS14855 or F953_RS03565

2. 3-Hydroxy-OPC6-CoA:NAD+ Oxidoreductase
   3-Hydroxy-OPC6-CoA + NAD+ <-> 3-Oxo-OPC6-CoA + H+ + NADH  (cytosol)
   Genes: F953_RS14855 or F953_RS03565 or F953_RS16895 or WP_004908834.1

3. 3-Hydroxy-OPC8-CoA:NAD+ Oxidoreductase
   3-Hydroxy-OPC8-CoA + NAD+ <-> 3-Oxo-OPC8-CoA + H+ + NADH  (cytosol)
   Genes: WP_004908834.1 or F953_RS16895 or F953_RS03565 or F953_RS14855

Genes: F953_RS16895, WP_004908834.1, F953_RS14855, F953_RS03565